One subsystem of AGORA2 Fusobacterium ulcerans ATCC 49185, a genome-scale metabolic model of Fusobacterium ulcerans ATCC 49185, version 2.01: 11 reactions and 10 genes.

1. adenylsuccinate lyase, EC 4.3.2.2
   N6-(1,2-Dicarboxyethyl)-AMP <=> AMP + Fumarate  (cytosol)
   Genes: 469617.3.peg.2966
   Rhea 16856; KEGG R01083; MetaNetX MNXR95493

2. adenylosuccinate lyase, EC 4.3.2.2
   (S)-2-[5-Amino-1-(5-phospho-D-ribosyl)imidazole-4-carboxamido]succinate <=> 5-Amino-1-(5-Phospho-D-ribosyl)imidazole-4-carboxamide + Fumarate  (cytosol)
   Genes: 469617.3.peg.2966
   MetaNetX MNXR95494

3. Phosphoribosylaminoimidazolecarboxamide Formyltransferase, EC 2.1.2.3
   10-Formyltetrahydrofolate + 5-Amino-1-(5-Phospho-D-ribosyl)imidazole-4-carboxamide <=> 5-Formamido-1-(5-phospho-D-ribosyl)imidazole-4-carboxamide + 5,6,7,8-Tetrahydrofolate  (cytosol)
   Genes: 469617.3.2053_12.peg
   Rhea 22195; KEGG R04560; MetaNetX MNXR95639

4. IMP Cyclohydrolase, EC 2.1.2.3, 3.5.4.10
   Water + IMP <=> 5-Formamido-1-(5-phospho-D-ribosyl)imidazole-4-carboxamide  (cytosol)
   Genes: 469617.3.2053_12.peg
   Rhea 18448; KEGG R01127; MetaNetX MNXR100783

5. Glutamine Phosphoribosyldiphosphate Amidotransferase, EC 2.4.2.14
   L-glutamine + Water + 5-Phospho-alpha-D-ribose 1-diphosphate => L-glutamate + Diphosphate + 5-Phospho-beta-D-ribosylamine  (cytosol)
   Genes: 469617.3.2050.peg
   Rhea 14908; KEGG R01072; MetaNetX MNXR100287

6. phosphoribosylglycinamide synthetase, EC 6.3.4.13
   ATP + Glycine + 5-Phospho-beta-D-ribosylamine => ADP + N1-(5-Phospho-D-ribosyl)glycinamide + proton + hydrogenphosphate  (cytosol)
   Genes: 469617.3.2054.peg
   MetaNetX MNXR69784

7. phosphoribosylglycinamide formyltransferase, irreversible, EC 2.1.2.2
   10-Formyltetrahydrofolate + N1-(5-Phospho-D-ribosyl)glycinamide => N2-Formyl-N1-(5-phospho-D-ribosyl)glycinamide + proton + 5,6,7,8-Tetrahydrofolate  (cytosol)
   Genes: 469617.3.2052_3.peg
   MetaNetX MNXR2551

8. Phosphoribosylformylglycinamidine Synthase, EC 6.3.5.3
   ATP + N2-Formyl-N1-(5-phospho-D-ribosyl)glycinamide + L-glutamine + Water => ADP + 2-(Formamido)-N1-(5-phospho-D-ribosyl)acetamidine + L-glutamate + proton + hydrogenphosphate  (cytosol)
   Genes: 469617.3.2047_5_6.peg or 469617.3.2047_5_6.peg
   MetaNetX MNXR103165

9. phosphoribosylaminoimidazole synthase, EC 6.3.3.1
   ATP + 2-(Formamido)-N1-(5-phospho-D-ribosyl)acetamidine => ADP + 5-amino-1-(5-phospho-D-ribosyl)imidazole + 2 proton + hydrogenphosphate  (cytosol)
   Genes: 469617.3.2051_8.peg
   MetaNetX MNXR103157

10. Phosphoribosylaminoimidazole carboxylase, EC 4.1.1.21
   5-amino-1-(5-phospho-D-ribosyl)imidazole + ATP + Bicarbonate => 5-amino-1-(5-phospho-D-ribosyl)imidazole-4-carboxylate + ADP + proton + hydrogenphosphate  (cytosol)
   Genes: 469617.3.2048_22.peg
   MetaNetX MNXR79878

11. phosphoribosylaminoimidazolesuccinocarboxamide synthase, EC 6.3.2.6
   5-amino-1-(5-phospho-D-ribosyl)imidazole-4-carboxylate + L-aspartate + ATP => (S)-2-[5-Amino-1-(5-phospho-D-ribosyl)imidazole-4-carboxamido]succinate + ADP + proton + hydrogenphosphate  (cytosol)
   Genes: 469617.3.1936_10.peg or 469617.3.2049_10.peg
   MetaNetX MNXR103158

Subsystem: Purine synthesis